E_coli_IAI1 (behzadk/ParaGEM): Methylglyoxal Metabolism
Organism: an organism or community that the file does not name
6 reactions and 10 genes.
The model file names no subsystems; reactions are grouped by the subsystem or pathway that their identifiers have in BiGG, VMH, KEGG or MetaCyc, so a group may be only a fragment of its pathway.

1. Methylglyoxal synthase, EC 4.2.3.3
   Dihydroxyacetone phosphate => Methylglyoxal + Phosphate  (cytosol)
   Genes: CAQ97868_1 or CAQ99009_1 (can also be spontaneous)

2. Aldose reductase (methylglyoxal), EC 1.1.1.-
   H+ + Methylglyoxal + NADPH => Acetol + NADP+  (cytosol)
   Genes: CAQ97090_1 or CAQ98700_1 or CAQ99965_1 or CAQ99976_1

3. D-Lactaldehyde:NAD+ 1-oxidoreductase, EC 1.1.1.79
   H+ + Methylglyoxal + NADH => D-Lactaldehyde + NAD+  (cytosol)
   Genes: CAR00925_1

4. Lacaldehyde reductase (R-propane-1,2-diol forming), EC 1.1.1.77
   H+ + D-Lactaldehyde + NADH <=> (R)-Propane-1,2-diol + NAD+  (cytosol)

5. Lactoylglutathione lyase, EC 4.4.1.5
   Reduced glutathione + Methylglyoxal => (R)-S-Lactoylglutathione  (cytosol)
   Genes: CAQ98560_1

6. Hydroxyacylglutathione hydrolase, EC 3.1.2.6
   H2O + (R)-S-Lactoylglutathione => Reduced glutathione + H+ + D-Lactate  (cytosol)
   Genes: CAQ97095_1 or CAQ97832_1